One subsystem of KBase model GCF_000010605.1, a genome-scale metabolic model of Streptomyces griseus subsp. griseus NBRC 13350: 3 reactions and 4 genes.
The model file names no subsystems; reactions are grouped by the subsystem or pathway that their identifiers have in BiGG, VMH, KEGG or MetaCyc, so a group may be only a fragment of its pathway.

1. Geranylgeranyl-diphosphate:geranylgeranyl-diphosphate geranylgeranyltransferase, EC 2.5.1.32, 2.5.1.99
   2 Geranylgeranyl diphosphate => PPi + H+ + Prephytoene diphosphate  (cytosol)
   Genes: SGR_RS34105 and SGR_RS04675 and SGR_RS00295 and SGR_RS35300
   KEGG R02065

2. prephytoene diphosphate:geranylgeranyl-diphosphate geranylgeranyltransferase, EC 2.5.1.32
   Prephytoene diphosphate => PPi + H+ + 15-cis-Phytoene  (cytosol)
   Genes: SGR_RS34105 and SGR_RS04675 and SGR_RS00295 and SGR_RS35300
   KEGG R04218

3. prephytoene diphosphate:geranylgeranyl-diphosphate geranylgeranyltransferase, EC 2.5.1.32
   Prephytoene diphosphate => PPi + H+ + Phytoene  (cytosol)
   Genes: SGR_RS04675 and SGR_RS34105 and SGR_RS00295 and SGR_RS35300
   KEGG R07270

Subsystem: Carotenoid biosynthesis